One subsystem of Prevotella_28 (cgj-tang/MAMBO_MCMC_run), a genome-scale metabolic model of an organism or community that the file does not name: 7 reactions and 5 genes.
The model file names no subsystems; reactions are grouped by the subsystem or pathway that their identifiers have in BiGG, VMH, KEGG or MetaCyc, so a group may be only a fragment of its pathway.

1. 5-amino-6-(5-phosphoribitylamino)uracil:NADP+ 1'-oxidoreductase, EC 1.1.1.193
   NADP + 5-Amino-6--5-phosphoribitylaminouracil ⇌ NADPH + H+ + 5-Amino-6--5-phosphoribosylaminouracil  (cytosol_0)
   Genes: kb|g.2777.peg.1405

2. ATP:riboflavin 5'-phosphotransferase, EC 2.7.1.26
   ATP + Riboflavin ⇌ ADP + FMN  (cytosol_0)
   Genes: (kb|g.2777.peg.1736) and (kb|g.2777.peg.1736)

3. ATP:FMN adenylyltransferase, EC 2.7.7.2
   ATP + FMN → PPi + FAD  (cytosol_0)
   Genes: (kb|g.2777.peg.1736) and (kb|g.2777.peg.1736)

4. GTP 7,8-8,9-dihydrolase (pyrophosphate-forming), EC 3.5.4.25
   3 H2O + GTP → PPi + Formate + H+ + 2,5-Diamino-6-(5'-phosphoribosylamino)-4-pyrimidineone  (cytosol_0)
   Genes: (kb|g.2777.peg.1871) or (kb|g.2777.peg.682)

5. 2,5-Diamino-6-hydroxy-4-(5-phosphoribosylamino)-pyrimidine, EC 3.5.4.26
   H2O + H+ + 2,5-Diamino-6-(5'-phosphoribosylamino)-4-pyrimidineone → NH3 + 5-Amino-6--5-phosphoribosylaminouracil  (cytosol_0)
   Genes: (kb|g.2777.peg.1405) and (kb|g.2777.peg.1405)

6. 3,4-Dihydroxy-2-butanone 4-phosphate synthase, EC 4.1.99.12
   D-Ribulose5-phosphate → Formate + H+ + 3-4-dihydroxy-2-butanone4-phosphate  (cytosol_0)
   Genes: ((kb|g.2777.peg.1871) or (kb|g.2777.peg.682)) and ((kb|g.2777.peg.1871) or (kb|g.2777.peg.682))

7. 6,7-Dimethyl-8-(1-D-ribityl)lumazine:6,7-dimethyl-8-(1-D-ribityl), EC 2.5.1.78
   4--1-D-Ribitylamino-5-aminouracil + 3-4-dihydroxy-2-butanone4-phosphate ⇌ 2 H2O + Phosphate + H+ + 6-7-Dimethyl-8--1-D-ribityllumazine  (cytosol_0)
   Genes: kb|g.2777.peg.2014

Subsystem: Riboflavin metabolism